Lipoic acid metabolism - Enterobacter sp. HNDS-6
KEGG pathway enth00785
Organism: Enterobacter sp. HNDS-6 (Prokaryotes > Bacteria > Enterobacteria > Enterobacter)
Genes are placed on KEGG's reference pathway by orthology. The organism may not use every step.
Only part of this genome's gene assignments is listed here.
Class: Metabolism > Metabolism of cofactors and vitamins

Pyruvate oxidation, pyruvate => acetyl-CoA (module M00307, complete in this genome):
1) Pyruvate + Thiamin diphosphate => 2-(alpha-Hydroxyethyl)thiamine diphosphate. Pyruvate + Thiamin diphosphate <=> 2-(alpha-Hydroxyethyl)thiamine diphosphate + CO2 (R00014, EC 1.2.4.1). Catalysed by pyruvate dehydrogenase E1 component: aceE (ABFI50_12880).
2) 2-(alpha-Hydroxyethyl)thiamine diphosphate + Enzyme N6-(lipoyl)lysine <=> [Dihydrolipoyllysine-residue acetyltransferase] S-acetyldihydrolipoyllysine + Thiamin diphosphate (R03270, EC 1.2.4.1). Catalysed by pyruvate dehydrogenase E1 component: aceE.
3) [Dihydrolipoyllysine-residue acetyltransferase] S-acetyldihydrolipoyllysine => Acetyl-CoA + Enzyme N6-(dihydrolipoyl)lysine. Acetyl-CoA + Enzyme N6-(dihydrolipoyl)lysine <=> CoA + [Dihydrolipoyllysine-residue acetyltransferase] S-acetyldihydrolipoyllysine (R02569, EC 2.3.1.12). Catalysed by pyruvate dehydrogenase E2 component (dihydrolipoyllysine-residue acetyltransferase): aceF (ABFI50_12885).
  Alternative to steps 1-3: Pyruvate => Acetyl-CoA. Pyruvate + CoA + NAD+ <=> Acetyl-CoA + CO2 + NADH + H+ (R00209, EC 1.2.1.104). Catalysed by pyruvate dehydrogenase E1 component: aceE; dihydrolipoyl dehydrogenase: lpdA (ABFI50_12890); pyruvate dehydrogenase E2 component (dihydrolipoyllysine-residue acetyltransferase): aceF. Alternatively: 2 Reduced ferredoxin + Acetyl-CoA + CO2 + 2 H+ <=> 2 Oxidized ferredoxin + Pyruvate + CoA (R01196, EC 1.2.7.1). Catalysed by pyruvate-ferredoxin/flavodoxin oxidoreductase: nifJ (ABFI50_20870). Alternatively: Pyruvate + CoA + Oxidized flavodoxin <=> Acetyl-CoA + CO2 + Reduced flavodoxin (R10866, EC 1.2.8.1). Catalysed by pyruvate-ferredoxin/flavodoxin oxidoreductase: nifJ.
4) Enzyme N6-(dihydrolipoyl)lysine <=> Enzyme N6-(lipoyl)lysine. Enzyme N6-(dihydrolipoyl)lysine + NAD+ <=> Enzyme N6-(lipoyl)lysine + NADH + H+ (R07618, EC 1.8.1.4). Catalysed by dihydrolipoyl dehydrogenase: lpdA.

Lipoic acid biosynthesis, plants and bacteria, octanoyl-ACP => dihydrolipoyl-E2/H (module M00881, complete in this genome):
1) Octanoyl-[acp] => [Lipoyl-carrier protein E2]-N6-octanoyl-L-lysine. Reaction R12427.
2) [Lipoyl-carrier protein E2]-N6-octanoyl-L-lysine => Enzyme N6-(dihydrolipoyl)lysine. [Lipoyl-carrier protein E2]-N6-octanoyl-L-lysine + [Fe-S] cluster scaffold protein carrying a [4Fe-4S]2+ cluster + 2 S-Adenosyl-L-methionine + 2 Reduced [2Fe-2S] ferredoxin + 8 H+ <=> Enzyme N6-(dihydrolipoyl)lysine + [Fe-S] cluster scaffold protein + 2 Hydrogen sulfide + 4 Fe2+ + 2 L-Methionine + 2 5'-Deoxyadenosine + 2 Oxidized [2Fe-2S] ferredoxin (R12423, EC 2.8.1.8). Catalysed by lipoyl synthase: lipA (ABFI50_15200).
3) From the substrate of step 1: Octanoyl-[acp] => [Glycine cleavage system H]-N6-octanoyl-L-lysine. Reaction R12428.
4) [Glycine cleavage system H]-N6-octanoyl-L-lysine => Dihydrolipoylprotein. [Glycine cleavage system H]-N6-octanoyl-L-lysine + [Fe-S] cluster scaffold protein carrying a [4Fe-4S]2+ cluster + 2 S-Adenosyl-L-methionine + 2 Reduced [2Fe-2S] ferredoxin + 8 H+ <=> Dihydrolipoylprotein + [Fe-S] cluster scaffold protein + 2 Hydrogen sulfide + 4 Fe2+ + 2 L-Methionine + 2 5'-Deoxyadenosine + 2 Oxidized [2Fe-2S] ferredoxin (R12424, EC 2.8.1.8). Catalysed by lipoyl synthase: lipA.

Glycine cleavage system (module M00621, partly present):
1) Glycine + Lipoylprotein => [Protein]-S8-aminomethyldihydrolipoyllysine + CO2. Reaction R03425.
2) [Protein]-S8-aminomethyldihydrolipoyllysine + Tetrahydrofolate <=> Dihydrolipoylprotein + 5,10-Methylenetetrahydrofolate + Ammonia (R04125, EC 2.1.2.10). Catalysed by glycine cleavage system T protein (aminomethyltransferase): gcvT (ABFI50_05075).
3) Dihydrolipoylprotein <=> Lipoylprotein. Dihydrolipoylprotein + NAD+ <=> Lipoylprotein + NADH + H+ (R03815, EC 1.8.1.4). Catalysed by dihydrolipoyl dehydrogenase: lpdA.
4) From the substrate of step 2: Glycine + Tetrahydrofolate => Ammonia + 5,10-Methylenetetrahydrofolate. Glycine + Tetrahydrofolate + NAD+ <=> 5,10-Methylenetetrahydrofolate + Ammonia + CO2 + NADH + H+ (R01221, EC 1.4.1.27). Catalysed by dihydrolipoyl dehydrogenase: lpdA; glycine cleavage system T protein (aminomethyltransferase): gcvT; glycine cleavage system H protein: gcvH (ABFI50_05070).

Further reactions:
  2-Oxoglutarate + Thiamin diphosphate => 3-Carboxy-1-hydroxypropyl-ThPP. 2-Oxoglutarate + Thiamin diphosphate <=> 3-Carboxy-1-hydroxypropyl-ThPP + CO2 (R00621, EC 1.2.4.2). Catalysed by 2-oxoglutarate dehydrogenase E1 component: sucA (ABFI50_15545).
  3-Carboxy-1-hydroxypropyl-ThPP + Enzyme N6-(lipoyl)lysine <=> [Dihydrolipoyllysine-residue succinyltransferase] S-succinyldihydrolipoyllysine + Thiamin diphosphate (R03316, EC 1.2.4.2). Catalysed by 2-oxoglutarate dehydrogenase E1 component: sucA.
  [Dihydrolipoyllysine-residue succinyltransferase] S-glutaryldihydrolipoyllysine => Enzyme N6-(dihydrolipoyl)lysine + Glutaryl-CoA. Glutaryl-CoA + Enzyme N6-(dihydrolipoyl)lysine <=> CoA + [Dihydrolipoyllysine-residue succinyltransferase] S-glutaryldihydrolipoyllysine (R02571, EC 2.3.1.61). Catalysed by 2-oxoglutarate dehydrogenase E2 component (dihydrolipoamide succinyltransferase): odhB (ABFI50_15550).
  [Dihydrolipoyllysine-residue succinyltransferase] S-succinyldihydrolipoyllysine => Succinyl-CoA + Enzyme N6-(dihydrolipoyl)lysine. Succinyl-CoA + Enzyme N6-(dihydrolipoyl)lysine <=> CoA + [Dihydrolipoyllysine-residue succinyltransferase] S-succinyldihydrolipoyllysine (R02570, EC 2.3.1.61). Catalysed by 2-oxoglutarate dehydrogenase E2 component (dihydrolipoamide succinyltransferase): odhB.

Modules complete in this genome:
  Pyruvate oxidation, pyruvate => acetyl-CoA (M00307)
  Lipoic acid biosynthesis, plants and bacteria, octanoyl-ACP => dihydrolipoyl-E2/H (M00881)
